One subsystem of Path2Models BMID000000142668, a genome-scale metabolic model of Campylobacter jejuni subsp. jejuni (strain S3): 23 reactions and 18 genes.
The model assigns no subsystems; reactions are grouped by the KEGG pathway of their KEGG reaction, so a group may be only a fragment of its pathway. Arrows are two-way because the pipeline did not curate directions.

- H2O + L-glutamine zwitterion + 5-phosphoribosyl diphosphate ⇌ diphosphate(3-) + 5-phosphonato-D-ribosylaminium(1-) + L-glutamate in the intracellular. 5-phosphoribosylamine:diphosphate phospho-alpha-D-ribosyltransferase (glutamate-amidating) (EC 2.4.2.14), encoded by CJS3_0192. KEGG R01072.
- H2O + 2 ATP + L-glutamine zwitterion + bicarbonate ⇌ 2 H(+) + carbamoyl phosphate(2-) + 2 ADP + L-glutamate + phosphate in the intracellular. hydrogen-carbonate:L-glutamine amido-ligase (ADP-forming, carbamate-phosphorylating) (EC 6.3.5.5), encoded by CJS3_0268 or CJS3_1574. KEGG R00575.
- H(+) + N-carbamoyl-L-aspartate(2-) + phosphate ⇌ carbamoyl phosphate(2-) + L-aspartate(1-) in the intracellular. carbamoyl-phosphate:L-aspartate carbamoyltransferase (EC 2.1.3.2), encoded by CJS3_1145. KEGG R01397.
- H(+) + IMP(2-) + L-aspartate(1-) + GTP ⇌ 2 H(+) + GDP(2-) + N(6)-(1,2-dicarboxylatoethyl)-AMP(4-) + phosphate in the intracellular. IMP:L-aspartate ligase (GDP-forming) (EC 6.3.4.4), encoded by CJS3_1578. KEGG R01135.
- AMP + fumarate(2-) ⇌ N(6)-(1,2-dicarboxylatoethyl)-AMP(4-) in the intracellular. N6-(1,2-dicarboxyethyl)AMP AMP-lyase (fumarate-forming) (EC 4.3.2.2), encoded by CJS3_0023 or CJS3_1489. KEGG R01083.
- NH4(+) + L-aspartate(1-) ⇌ L-asparagine zwitterion + H2O in the intracellular. L-Asparagine amidohydrolase (EC 3.5.1.1, 3.5.1.38, 3.5.5.4), encoded by CJS3_0029. KEGG R00485.
- H(+) + diphosphate(3-) + AMP + L-asparagine zwitterion ⇌ NH4(+) + ATP + L-aspartate(1-) in the intracellular. L-aspartate:ammonia ligase (AMP-forming) (EC 6.3.1.1, 6.3.5.4), encoded by CJS3_0029. KEGG R00483.
- D-aspartate(1-) ⇌ L-aspartate(1-) in the intracellular. aspartate racemase (EC 5.1.1.13), encoded by CJS3_0084. KEGG R00491.
- oxaloacetate + L-glutamate ⇌ 2-oxoglutarate + L-aspartate(1-) in the intracellular. L-Aspartate:2-oxoglutarate aminotransferase (EC 2.6.1.1), encoded by CJS3_0810. KEGG R00355.
- H(+) + 2-oxoglutarate + L-glutamine zwitterion + NADPH ⇌ NADP(+) + 2 L-glutamate in the intracellular. L-Glutamate:NADP+ oxidoreductase (transaminating) (EC 1.4.1.13), encoded by CJS3_0008 or CJS3_0810. KEGG R00114.
- H(+) + NADH(2-) + 2-oxoglutarate + L-glutamine zwitterion ⇌ NAD(+) + 2 L-glutamate in the intracellular. L-glutamate:NAD+ oxidoreductase (transaminating) (EC 1.4.1.14), encoded by CJS3_0008 or CJS3_0810. KEGG R00093.
- H(+) + L-glutamine zwitterion + ADP + phosphate ⇌ NH4(+) + ATP + L-glutamate in the intracellular. L-Glutamate:ammonia ligase (ADP-forming) (EC 6.3.1.2), encoded by CJS3_0750. KEGG R00253.
- 2 H2O + (S)-1-pyrroline-5-carboxylate + NAD(+) ⇌ H(+) + NADH(2-) + L-glutamate in the intracellular. (S)-1-pyrroline-5-carboxylate:NAD+ oxidoreductase (EC 1.5.1.-, 1.5.1.12), encoded by CJS3_1582. KEGG R00707.
- 2 H2O + (S)-1-pyrroline-5-carboxylate + NADP(+) ⇌ H(+) + NADPH + L-glutamate in the intracellular. (S)-1-pyrroline-5-carboxylate:NADP+ oxidoreductase (EC 1.5.1.12), encoded by CJS3_1582. KEGG R00708.
- L-glutamine zwitterion + beta-D-fructofuranose 6-phosphate(2-) ⇌ 2-ammonio-2-deoxy-D-glucopyranose 6-phosphate(1-) + L-glutamate in the intracellular. L-glutamine:D-fructose-6-phosphate isomerase (deaminating) (EC 2.6.1.16), encoded by CJS3_1464 or CJS3_1099. KEGG R00768.
- H2O + L-glutamine zwitterion ⇌ NH4(+) + L-glutamate in the intracellular. L-Glutamine amidohydrolase (EC 1.4.1.13, 1.4.7.1, 3.5.1.2, 3.5.1.38, 4.3.3.6, 6.3.5.4, 6.3.5.5), encoded by CJS3_0750. KEGG R00256.
- H2O + ATP + L-glutamine zwitterion + L-aspartate(1-) ⇌ H(+) + diphosphate(3-) + AMP + L-asparagine zwitterion + L-glutamate in the intracellular. L-aspartate:L-glutamine amido-ligase (AMP-forming) (EC 6.3.5.4), encoded by CJS3_0029 or CJS3_0008. KEGG R00578.
- H2O + NAD(+) + L-glutamate ⇌ H(+) + NADH(2-) + NH4(+) + 2-oxoglutarate in the intracellular. L-glutamate:NAD+ oxidoreductase (deaminating) (EC 1.4.1.2, 1.4.1.3, 1.4.1.4), encoded by CJS3_0008 or CJS3_0810. KEGG R00243.
- H2O + NADP(+) + L-glutamate ⇌ H(+) + NH4(+) + 2-oxoglutarate + NADPH in the intracellular. L-Glutamate:NADP+ oxidoreductase (deaminating) (EC 1.4.1.13, 1.4.1.2, 1.4.1.3, 1.4.1.4), encoded by CJS3_0008 or CJS3_0810. KEGG R00248.
- pyruvate + L-glutamate ⇌ 2-oxoglutarate + L-alanine zwitterion in the intracellular. L-Alanine:2-oxoglutarate aminotransferase (EC 2.6.1.2), encoded by CJS3_0810. KEGG R00258.
- NH4(+) + fumarate(2-) ⇌ L-aspartate(1-) in the intracellular. L-Aspartate ammonia-lyase (EC 3.5.1.38, 4.3.1.1), encoded by CJS3_0086. KEGG R00490.
- H(+) + diphosphate(3-) + AMP + (N(omega)-L-arginino)succinate(1-) ⇌ L-citrulline zwitterion + ATP + L-aspartate(1-) in the intracellular. L-Citrulline:L-aspartate ligase (AMP-forming) (EC 6.3.4.5), encoded by CJS3_0656. KEGG R01954.
- L-argininium(1+) + fumarate(2-) ⇌ (N(omega)-L-arginino)succinate(1-) in the intracellular. 2-(Nomega-L-arginino)succinate arginine-lyase (fumarate-forming) (EC 4.3.2.1), encoded by CJS3_0973. KEGG R01086.

Genes: CJS3_0192, CJS3_0023, CJS3_1489, CJS3_1578, CJS3_0268, CJS3_1574, CJS3_1145, CJS3_0029, CJS3_0084, CJS3_0810, CJS3_0656, CJS3_0086, CJS3_0973, CJS3_0008, CJS3_0750, CJS3_1582, CJS3_1464, CJS3_1099

Subsystem: Alanine, aspartate and glutamate metabolism